Glycerophospholipid metabolism in Streptococcus intermedius JTH08
Subsystem of AGORA2 Streptococcus intermedius JTH08, a genome-scale metabolic model of Streptococcus intermedius JTH08, version 2.01. It holds 120 reactions and 15 genes.

reaction | equation | compartment | EC | gene rule | PMID
AIHPDCOATA: 14-methyl-hexa-decanoyl-ACP[acyl-carrier-protein] transferase | 14-methyl-hexa-decanoyl-ACP + CoA <=> acyl carrier protein + fa12coa,Anteiso-C17:0 CoA Anteisoheptadecanoyl-CoA | cytosol | 2.3.1.180 | g.27005.CDS.603 | -
2MBCOATA: 2-methylbutanoyl-CoA[acyl-carrier-protein] transferase | 2-methylbutanoyl-CoA(4-) + acyl carrier protein <=> 2-methylbutanoyl-ACP,2-methylbutyryl-ACP + CoA | cytosol | 2.3.1.180 | g.27005.CDS.603 | -
AIPDCOATA: 12-methyl-tetra-decanoyl-ACP[acyl-carrier-protein] transferase | 12-methyl-tetra-decanoyl-ACP + CoA <=> acyl carrier protein + fa4coa,Anteiso-C15:0 CoA Anteisopentadecanoyl-CoA | cytosol | 2.3.1.180 | g.27005.CDS.603 | -
IBCOATA: 2-methylpropionyl-CoA[acyl-carrier-protein] transferase | acyl carrier protein + isobutyryl-CoA(4-) <=> 2-methylpropionyl-ACP,isobutyryl-ACP + CoA | cytosol | 2.3.1.180 | g.27005.CDS.603 | -
IHDCOATA: 14-methyl-pentadecanoyl-ACP[acyl-carrier-protein] transferase | 14-methyl-pentadecanoyl-ACP + CoA <=> acyl carrier protein + fa6coa,Iso-C16:0 CoA Isohexadecanoyl-CoA | cytosol | 2.3.1.180 | g.27005.CDS.603 | -
IHPDCOATA: 15-methyl-hexa-decanoyl-ACP[acyl-carrier-protein] transferase | 15-methyl-hexa-decanoyl-ACP + CoA <=> acyl carrier protein + fa11coa, Iso-C17:0 CoA Isoheptadecanoyl-CoA | cytosol | 2.3.1.180 | g.27005.CDS.603 | -
IPDCOATA: 13-methyl-tetra-decanoyl-ACP[acyl-carrier-protein] transferase | 13-methyl-tetra-decanoyl-ACP + CoA <=> acyl carrier protein + fa3coa,Iso-C15:0 CoA Isopentadecanoyl-CoA | cytosol | 2.3.1.180 | g.27005.CDS.603 | -
ITDCOATA: 12-methyl-tridecanoyl-ACP[acyl-carrier-protein] transferase | 12-methyl-tridecanoyl-ACP + CoA <=> acyl carrier protein + fa1coa,Iso-C14:0 CoA Isotetradecanoyl-CoA | cytosol | 2.3.1.180 | g.27005.CDS.603 | -
IVCOATA: 3-methylbutanoyl-CoA[acyl-carrier-protein] transferase | acyl carrier protein + Isovaleryl-CoA <=> 3-methylbutanoyl-ACP,isovaleryl-ACP + CoA | cytosol | 2.3.1.180 | g.27005.CDS.603 | -
PMTCOATA: hexadecanoyl-ACP[acyl-carrier-protein] transferase | CoA + Palmitoyl-ACP (n-C16:0ACP) <=> acyl carrier protein + Palmitoyl-CoA (n-C16:0CoA) | cytosol | 2.3.1.180 | g.27005.CDS.603 | -
STCOATA: stearyl-ACP[acyl-carrier-protein] transferase | CoA + Octadecanoyl-ACP (n-C18:0ACP) <=> acyl carrier protein + Stearoyl-CoA (n-C18:0CoA) | cytosol | 2.3.1.180 | g.27005.CDS.603 | -
TDCOATA: tetradecanoyl-ACP[acyl-carrier-protein] transferase | CoA + Myristoyl-ACP (n-C14:0ACP) <=> acyl carrier protein + Tetradecanoyl-CoA (n-C14:0CoA) | cytosol | 2.3.1.180 | g.27005.CDS.603 | -
ACOAAGPAT140: myristoyl-1-acylglycerol-3-phosphate O-acyltransferase | 1-tetradecanoyl-sn-glycerol 3-phosphate + Tetradecanoyl-CoA (n-C14:0CoA) => CoA + 1,2-ditetradecanoyl-sn-glycerol 3-phosphate | cytosol | 2.3.1.51 | g.27005.CDS.359 | -
DASYN140: CDP-diacylglycerol synthetase (n-C14:0) | CTP + H+ + 1,2-ditetradecanoyl-sn-glycerol 3-phosphate => CDP-1,2-ditetradecanoylglycerol + Diphosphate | cytosol | 2.7.7.41 | g.27005.CDS.1767 | -
CDAPPA140: CDP-Diacylglycerol pyrophostatase (n-C14:0) | CDP-1,2-ditetradecanoylglycerol + H2O => CMP + 2 H+ + 1,2-ditetradecanoyl-sn-glycerol 3-phosphate | cytosol | 3.6.1.26 | g.27005.CDS.992 | -
PGSA140: Phosphatidylglycerol synthase (n-C14:0) | CDP-1,2-ditetradecanoylglycerol + Glycerol 3-phosphate => CMP + H+ + Phosphatidylglycerophosphate (ditetradecanoyl, n-C14:0) | cytosol | 2.7.8.5 | g.27005.CDS.1848 | -
ACOAAGPAT180: stearoyl-1-acylglycerol-3-phosphate O-acyltransferase | 1-octadecanoyl-sn-glycerol 3-phosphate + Stearoyl-CoA (n-C18:0CoA) => CoA + 1,2-dioctadecanoyl-sn-glycerol 3-phosphate | cytosol | 2.3.1.51 | g.27005.CDS.359 | -
DASYN180: CDP-diacylglycerol synthetase (n-C18:0) | CTP + H+ + 1,2-dioctadecanoyl-sn-glycerol 3-phosphate => CDP-1,2-dioctadecanoylglycerol + Diphosphate | cytosol | 2.7.7.41 | g.27005.CDS.1767 | -
CDAPPA180: CDP-Diacylglycerol pyrophostatase (n-C18:0) | CDP-1,2-dioctadecanoylglycerol + H2O => CMP + 2 H+ + 1,2-dioctadecanoyl-sn-glycerol 3-phosphate | cytosol | 3.6.1.26 | g.27005.CDS.992 | -
PAPA180: Phosphatidate phosphatase (n-C18:0) | H2O + 1,2-dioctadecanoyl-sn-glycerol 3-phosphate => 1,2-Diacyl-sn-glycerol (dioctadecanoyl, n-C18:0) + phosphate | cytosol | 3.1.3.4 | - | -
DAGK180: diacylglycerol kinase (n-C18:0) | 1,2-Diacyl-sn-glycerol (dioctadecanoyl, n-C18:0) + ATP => ADP + H+ + 1,2-dioctadecanoyl-sn-glycerol 3-phosphate | cytosol | 2.7.1.107 | g.27005.CDS.1367 | -
PGSA180: Phosphatidylglycerol synthase (n-C18:0) | CDP-1,2-dioctadecanoylglycerol + Glycerol 3-phosphate => CMP + H+ + Phosphatidylglycerophosphate (dioctadecanoyl, n-C18:0) | cytosol | 2.7.8.5 | g.27005.CDS.1848 | -
PGPP180: phosphatidylglycerol phosphate phosphatase (n-C18:0) | H2O + Phosphatidylglycerophosphate (dioctadecanoyl, n-C18:0) => Phosphatidylglycerol (dioctadecanoyl, n-C18:0) + phosphate | cytosol | 3.1.3.27 | - | -
CLPNS180: stearoyl-cardiolipin synthase | 2 Phosphatidylglycerol (dioctadecanoyl, n-C18:0) <=> cardiolipin (tetraoctadecanoyl, n-C18:0) + Glycerol | cytosol | 2.7.8.- | g.27005.CDS.1830 | -
CLPNS140: myristoyl-cardiolipin synthase | 2 Phosphatidylglycerol (ditetradecanoyl, n-C14:0) <=> cardiolipin (tetratetradecanoyl, n-C14:0) + Glycerol | cytosol | 2.7.8.- | g.27005.CDS.1830 | -
CLPNS160: palmitoyl-cardiolipin synthase | 2 Phosphatidylglycerol (dihexadecanoyl, n-C16:0) <=> cardiolipin (tetrahexadecanoyl, n-C16:0) + Glycerol | cytosol | 2.7.8.- | g.27005.CDS.1830 | -
CLPNSAI15: anteisopentadecanoyl-cardiolipin synthase | 2 Phosphatidylglycerol (12-methyl-tetradecanoyl, anteiso-C15) <=> cardiolipin (12-methyl-tetradecanoyl, anteiso-C15) + Glycerol | cytosol | 2.7.8.- | g.27005.CDS.1830 | -
CLPNSAI17: anteisoheptadecanoyl-cardiolipin synthase | 2 Phosphatidylglycerol (14-methyl-hexadecanoyl, anteiso-C17) <=> cardiolipin (14-methyl-hexadecanoyl, anteiso-C17) + Glycerol | cytosol | 2.7.8.- | g.27005.CDS.1830 | -
CLPNSI14: isotetradecanoyl-cardiolipin synthase | 2 Phosphatidylglycerol (12-methyltridecanoyl, iso-C14) <=> cardiolipin (12-methyl-tridecanoyl, iso-C14) + Glycerol | cytosol | 2.7.8.- | g.27005.CDS.1830 | -
CLPNSI15: isopentadecanoyl-cardiolipin synthase | 2 Phosphatidylglycerol (13-methyltetradecanoyl, iso-C15) <=> cardiolipin (13-methyl-tetradecanoyl, iso-C15) + Glycerol | cytosol | 2.7.8.- | g.27005.CDS.1830 | -
CLPNSI16: isohexadecanoyl-cardiolipin synthase | 2 Phosphatidylglycerol (14-methylpentadecanoyl, iso-C16) <=> cardiolipin (14-methyl-pentadecanoyl, iso-C16) + Glycerol | cytosol | 2.7.8.- | g.27005.CDS.1830 | -
CLPNSI17: isoheptadecanoyl-cardiolipin synthase | 2 Phosphatidylglycerol (15-methyl-hexadecanoyl, iso-C17) <=> cardiolipin (15-methyl-hexadecanoyl, iso-C17) + Glycerol | cytosol | 2.7.8.- | g.27005.CDS.1830 | -
GLYCDx: Glycerol dehydrogenase | Glycerol + NAD+ => glycerone + H+ + NADH | cytosol | 1.1.1.6 | g.27005.CDS.175 or g.27005.CDS.175 | -
GLYK: Glycerol Kinase | ATP + Glycerol => ADP + Glycerol 3-phosphate + H+ | cytosol | 2.7.1.30 | g.27005.CDS.60 | -
G3PAT120: glycerol-3-phosphate acyltransferase (C12:0) | Dodecanoyl-ACP (n-C12:0ACP) + Glycerol 3-phosphate => 1-acyl-sn-glycerol 3-phosphate(2-) + acyl carrier protein | cytosol | 2.3.1.15 | g.27005.CDS.967 and g.27005.CDS.104 | -
AGPAT120: 1-tetradecanoyl-sn-glycerol 3-phosphate O-acyltransferase (n-C12:0) | 1-acyl-sn-glycerol 3-phosphate(2-) + Dodecanoyl-ACP (n-C12:0ACP) => acyl carrier protein + 1,2-didodecanoyl-sn-glycerol 3-phosphate | cytosol | 2.3.1.51 | g.27005.CDS.359 | -
DASYN120: CDP-diacylglycerol synthetase (n-C12:0) | CTP + H+ + 1,2-didodecanoyl-sn-glycerol 3-phosphate => CDP-1,2-didodecanoylglycerol + Diphosphate | cytosol | 2.7.7.41 | g.27005.CDS.1767 | -
CDAPPA120: CDP-Diacylglycerol pyrophostatase (n-C12:0) | CDP-1,2-didodecanoylglycerol + H2O => CMP + 2 H+ + 1,2-didodecanoyl-sn-glycerol 3-phosphate | cytosol | 3.6.1.26 | g.27005.CDS.992 | -
PGSA120: Phosphatidylglycerol synthase (n-C12:0) | CDP-1,2-didodecanoylglycerol + Glycerol 3-phosphate => CMP + H+ + Phosphatidylglycerophosphate (didodecanoyl, n-C12:0) | cytosol | 2.7.8.5 | g.27005.CDS.1848 | -
G3PAT140: glycerol-3-phosphate acyltransferase (C14:0) | Glycerol 3-phosphate + Myristoyl-ACP (n-C14:0ACP) => 1-tetradecanoyl-sn-glycerol 3-phosphate + acyl carrier protein | cytosol | 2.3.1.15 | g.27005.CDS.104 and g.27005.CDS.967 | -
AGPAT140: 1-tetradecanoyl-sn-glycerol 3-phosphate O-acyltransferase (n-C14:0) | 1-tetradecanoyl-sn-glycerol 3-phosphate + Myristoyl-ACP (n-C14:0ACP) => acyl carrier protein + 1,2-ditetradecanoyl-sn-glycerol 3-phosphate | cytosol | 2.3.1.51 | g.27005.CDS.359 | -
G3PAT141: glycerol-3-phosphate acyltransferase (C14:1) | Glycerol 3-phosphate + cis-tetradec-7-enoyl-[acyl-carrier protein] (n-C14:1) => 1-tetradec-7-enoyl-sn-glycerol 3-phosphate + acyl carrier protein | cytosol | 2.3.1.15 | g.27005.CDS.104 and g.27005.CDS.967 | -
AGPAT141: 1-tetradec-7-enoyl-sn-glycerol 3-phosphate O-acyltransferase (n-C14:1) | 1-tetradec-7-enoyl-sn-glycerol 3-phosphate + cis-tetradec-7-enoyl-[acyl-carrier protein] (n-C14:1) => acyl carrier protein + 1,2-ditetradec-7-enoyl-sn-glycerol 3-phosphate | cytosol | 2.3.1.51 | g.27005.CDS.359 | -
DASYN141: CDP-diacylglycerol synthetase (n-C14:1) | CTP + H+ + 1,2-ditetradec-7-enoyl-sn-glycerol 3-phosphate => CDP-1,2-ditetradec-7-enoylglycerol + Diphosphate | cytosol | 2.7.7.41 | g.27005.CDS.1767 | -
CDAPPA141: CDP-Diacylglycerol pyrophostatase (n-C14:1) | CDP-1,2-ditetradec-7-enoylglycerol + H2O => CMP + 2 H+ + 1,2-ditetradec-7-enoyl-sn-glycerol 3-phosphate | cytosol | 3.6.1.26 | g.27005.CDS.992 | -
PGSA141: Phosphatidylglycerol synthase (n-C14:1) | CDP-1,2-ditetradec-7-enoylglycerol + Glycerol 3-phosphate => CMP + H+ + Phosphatidylglycerophosphate (ditetradec-7-enoyl, n-C14:1) | cytosol | 2.7.8.5 | g.27005.CDS.1848 | -
G3PAT160: glycerol-3-phosphate acyltransferase (C16:0) | Glycerol 3-phosphate + Palmitoyl-ACP (n-C16:0ACP) => 1-hexadecanoyl-sn-glycerol 3-phosphate + acyl carrier protein | cytosol | 2.3.1.15 | g.27005.CDS.967 and g.27005.CDS.104 | -
ACOAAGPAT160: palmitoyl-1-acylglycerol-3-phosphate O-acyltransferase | 1-hexadecanoyl-sn-glycerol 3-phosphate + Palmitoyl-CoA (n-C16:0CoA) => CoA + 1,2-dihexadecanoyl-sn-glycerol 3-phosphate | cytosol | 2.3.1.51 | g.27005.CDS.359 | -
DASYN160: CDP-diacylglycerol synthetase (n-C16:0) | CTP + H+ + 1,2-dihexadecanoyl-sn-glycerol 3-phosphate => CDP-1,2-dihexadecanoylglycerol + Diphosphate | cytosol | 2.7.7.41 | g.27005.CDS.1767 | -
CDAPPA160: CDP-Diacylglycerol pyrophostatase (n-C16:0) | CDP-1,2-dihexadecanoylglycerol + H2O => CMP + 2 H+ + 1,2-dihexadecanoyl-sn-glycerol 3-phosphate | cytosol | 3.6.1.26 | g.27005.CDS.992 | -
PGSA160: Phosphatidylglycerol synthase (n-C16:0) | CDP-1,2-dihexadecanoylglycerol + Glycerol 3-phosphate => CMP + H+ + Phosphatidylglycerophosphate (dihexadecanoyl, n-C16:0) | cytosol | 2.7.8.5 | g.27005.CDS.1848 | -
AGPAT160: 1-hexadecanoyl-sn-glycerol 3-phosphate O-acyltransferase (n-C16:0) | 1-hexadecanoyl-sn-glycerol 3-phosphate + Palmitoyl-ACP (n-C16:0ACP) => acyl carrier protein + 1,2-dihexadecanoyl-sn-glycerol 3-phosphate | cytosol | 2.3.1.51 | g.27005.CDS.359 | -
G3PAT161: glycerol-3-phosphate acyltransferase (C16:1) | Glycerol 3-phosphate + cis-hexadec-9-enoyl-[acyl-carrier protein] (n-C16:1) => 1-hexadec-9-enoyl-sn-glycerol 3-phosphate + acyl carrier protein | cytosol | 2.3.1.15 | g.27005.CDS.967 and g.27005.CDS.104 | -
AGPAT161: 1-hexadec-7-enoyl-sn-glycerol 3-phosphate O-acyltransferase (n-C16:1) | 1-hexadec-9-enoyl-sn-glycerol 3-phosphate + cis-hexadec-9-enoyl-[acyl-carrier protein] (n-C16:1) => acyl carrier protein + 1,2-dihexadec-9-enoyl-sn-glycerol 3-phosphate | cytosol | 2.3.1.51 | g.27005.CDS.359 | -
DASYN161: CDP-diacylglycerol synthetase (n-C16:1) | CTP + H+ + 1,2-dihexadec-9-enoyl-sn-glycerol 3-phosphate => CDP-1,2-dihexadec-9-enoylglycerol + Diphosphate | cytosol | 2.7.7.41 | g.27005.CDS.1767 | -
CDAPPA161: CDP-Diacylglycerol pyrophostatase (n-C16:1) | CDP-1,2-dihexadec-9-enoylglycerol + H2O => CMP + 2 H+ + 1,2-dihexadec-9-enoyl-sn-glycerol 3-phosphate | cytosol | 3.6.1.26 | g.27005.CDS.992 | -
PGSA161: Phosphatidylglycerol synthase (n-C16:1) | CDP-1,2-dihexadec-9-enoylglycerol + Glycerol 3-phosphate => CMP + H+ + Phosphatidylglycerophosphate (dihexadec-9-enoyl, n-C16:1) | cytosol | 2.7.8.5 | g.27005.CDS.1848 | -
G3PAT180: glycerol-3-phosphate acyltransferase (C18:0) | Glycerol 3-phosphate + Octadecanoyl-ACP (n-C18:0ACP) => 1-octadecanoyl-sn-glycerol 3-phosphate + acyl carrier protein | cytosol | 2.3.1.15 | g.27005.CDS.104 and g.27005.CDS.967 | -
AGPAT180: 1-octadecanoyl-sn-glycerol 3-phosphate O-acyltransferase (n-C18:0) | 1-octadecanoyl-sn-glycerol 3-phosphate + Octadecanoyl-ACP (n-C18:0ACP) => acyl carrier protein + 1,2-dioctadecanoyl-sn-glycerol 3-phosphate | cytosol | 2.3.1.51 | g.27005.CDS.359 | -
G3PAT181: glycerol-3-phosphate acyltransferase (C18:1) | Glycerol 3-phosphate + cis-octadec-11-enoyl-[acyl-carrier protein] (n-C18:1) => 1-octadec-11-enoyl-sn-glycerol 3-phosphate + acyl carrier protein | cytosol | 2.3.1.15 | g.27005.CDS.967 and g.27005.CDS.104 | -
AGPAT181: 1-octadec-7-enoyl-sn-glycerol 3-phosphate O-acyltransferase (n-C18:1) | 1-octadec-11-enoyl-sn-glycerol 3-phosphate + cis-octadec-11-enoyl-[acyl-carrier protein] (n-C18:1) => acyl carrier protein + 1,2-dioctadec-11-enoyl-sn-glycerol 3-phosphate | cytosol | 2.3.1.51 | g.27005.CDS.359 | -
DASYN181: CDP-diacylglycerol synthetase (n-C18:1) | CTP + H+ + 1,2-dioctadec-11-enoyl-sn-glycerol 3-phosphate => CDP-1,2-dioctadec-11-enoylglycerol + Diphosphate | cytosol | 2.7.7.41 | g.27005.CDS.1767 | -
CDAPPA181: CDP-Diacylglycerol pyrophostatase (n-C18:1) | CDP-1,2-dioctadec-11-enoylglycerol + H2O => CMP + 2 H+ + 1,2-dioctadec-11-enoyl-sn-glycerol 3-phosphate | cytosol | 3.6.1.26 | g.27005.CDS.992 | -
PGSA181: Phosphatidylglycerol synthase (n-C18:1) | CDP-1,2-dioctadec-11-enoylglycerol + Glycerol 3-phosphate => CMP + H+ + Phosphatidylglycerophosphate (dioctadec-11-enoyl, n-C18:1) | cytosol | 2.7.8.5 | g.27005.CDS.1848 | -
G3PATAI15: anteisopentadecanoyl-glycerol-3-phosphate O-acyltransferase | fa4coa,Anteiso-C15:0 CoA Anteisopentadecanoyl-CoA + Glycerol 3-phosphate + H+ => 1-anteisopentadecanoyl-sn-glycerol 3-phosphate (12-methyl-tetradecanoyl, anteiso-C15) + CoA | cytosol | 2.3.1.15 | g.27005.CDS.104 and g.27005.CDS.967 | -
ACOAAGPATAI15: anteisopentadecanoyl-1-acylglycerol-3-phosphate O-acyltransferase | 1-anteisopentadecanoyl-sn-glycerol 3-phosphate (12-methyl-tetradecanoyl, anteiso-C15) + fa4coa,Anteiso-C15:0 CoA Anteisopentadecanoyl-CoA => CoA + H+ + 1,2-dianteisopentadecanoyl-sn-glycerol 3-phosphate (12-methyl-tetradecanoyl, anteiso-C15) | cytosol | 2.3.1.51 | g.27005.CDS.359 | -
DASYNAI15: anteisopentadecanoyl-phosphatidate cytidylyltransferase | CTP + H+ + 1,2-dianteisopentadecanoyl-sn-glycerol 3-phosphate (12-methyl-tetradecanoyl, anteiso-C15) => CDP-1,2-dianteisopentadecanoylglycerol (12-methyl-tetradecanoyl, anteiso-C15) + Diphosphate | cytosol | 2.7.7.41 | g.27005.CDS.1767 | -
PGSAAI15: anteisopentadecanoyl-CDPdiacylglycerolsn-glycerol-3-phosphate 3-phosphatidyltransferase | CDP-1,2-dianteisopentadecanoylglycerol (12-methyl-tetradecanoyl, anteiso-C15) + Glycerol 3-phosphate => CMP + H+ + Phosphatidylglycerophosphate (12-methyl-tetradecanoyl, anteiso-C15) | cytosol | 2.7.8.5 | g.27005.CDS.1848 | -
G3PATAI17: anteisoheptadecanoyl-glycerol-3-phosphate O-acyltransferase | fa12coa,Anteiso-C17:0 CoA Anteisoheptadecanoyl-CoA + Glycerol 3-phosphate => 1-anteisoheptadecanoyl-sn-glycerol 3-phosphate (14-methyl-hexadecanoyl, anteiso-C17) + CoA | cytosol | 2.3.1.15 | g.27005.CDS.967 and g.27005.CDS.104 | -
ACOAAGPATAI17: anteisoheptadecanoyl-1-acylglycerol-3-phosphate O-acyltransferase | 1-anteisoheptadecanoyl-sn-glycerol 3-phosphate (14-methyl-hexadecanoyl, anteiso-C17) + fa12coa,Anteiso-C17:0 CoA Anteisoheptadecanoyl-CoA => CoA + 1,2-dianteisoheptadecanoyl-sn-glycerol 3-phosphate (14-methyl-hexadecanoyl, anteiso-C17) | cytosol | 2.3.1.51 | g.27005.CDS.359 | -
DASYNAI17: anteisoheptadecanoyl-phosphatidate cytidylyltransferase | CTP + H+ + 1,2-dianteisoheptadecanoyl-sn-glycerol 3-phosphate (14-methyl-hexadecanoyl, anteiso-C17) => CDP-1,2-dianteisoheptadecanoylglycerol (14-methyl-hexadecanoyl, anteiso-C17) + Diphosphate | cytosol | 2.7.7.41 | g.27005.CDS.1767 | -
PGSAAI17: anteisoheptadecanoyl-CDPdiacylglycerolsn-glycerol-3-phosphate 3-phosphatidyltransferase | CDP-1,2-dianteisoheptadecanoylglycerol (14-methyl-hexadecanoyl, anteiso-C17) + Glycerol 3-phosphate => CMP + H+ + Phosphatidylglycerophosphate (14-methyl-hexadecanoyl, anteiso-C17) | cytosol | 2.7.8.5 | g.27005.CDS.1848 | -
PGPPAI17: anteisoheptadecanoyl-Phosphatidylglycerophosphate phosphohydrolase | H2O + Phosphatidylglycerophosphate (14-methyl-hexadecanoyl, anteiso-C17) => Phosphatidylglycerol (14-methyl-hexadecanoyl, anteiso-C17) + phosphate | cytosol | 3.1.3.27 | - | -
PSSAAI17: anteisoheptadecanoyl-CDPdiacylglycerol-serine O-phosphatidyltransferase | CDP-1,2-dianteisoheptadecanoylglycerol (14-methyl-hexadecanoyl, anteiso-C17) + L-serine => CMP + H+ + Phosphatidylserine (14-methyl-hexadecanoyl, anteiso-C17) | cytosol | 2.7.8.8 | - | -
PSDAI17: anteisoheptadecanoyl-phosphatidylserine decarboxylase | H+ + Phosphatidylserine (14-methyl-hexadecanoyl, anteiso-C17) => CO2 + Phosphatidylethanolamine (14-methyl-hexadecanoyl, anteiso-C17) | cytosol | 4.1.1.65 | - | -
PAAI17P: anteisoheptadecanoyl-phosphatidic acid phosphatase | H2O + 1,2-dianteisoheptadecanoyl-sn-glycerol 3-phosphate (14-methyl-hexadecanoyl, anteiso-C17) => 1,2-Dianteisoheptadecanoyl-sn-glycerol + phosphate | cytosol | 3.1.3.4 | - | -
AIHDUDPMG: anteisoheptadecanoyl-UDP-glucosyltransferase (monoglucosyl) | 1,2-Dianteisoheptadecanoyl-sn-glycerol + UDPglucose <=> H+ + Monoglucosyl-1,2 dianteisoheptadecanoylglycerol + UDP | cytosol | - | - | -
AIHDUPDG: anteisoheptadecanoyl-UDP-glucosyltransferase (diglucosyl) | Monoglucosyl-1,2 dianteisoheptadecanoylglycerol + UDPglucose <=> Diglucosyl-1,2 dianteisoheptadecanoylglycerol + H+ + UDP | cytosol | - | - | -
IAHDGK: anteisoheptadecanoyl-Diacylglycerol kinase | 1,2-Dianteisoheptadecanoyl-sn-glycerol + ATP => ADP + H+ + 1,2-dianteisoheptadecanoyl-sn-glycerol 3-phosphate (14-methyl-hexadecanoyl, anteiso-C17) | cytosol | 2.7.1.107 | g.27005.CDS.1367 | -
G3PATI14: isotetradecanoyl-glycerol-3-phosphate O-acyltransferase | Glycerol 3-phosphate + H+ + fa1coa,Iso-C14:0 CoA Isotetradecanoyl-CoA => 1-isotetradecanoyl-sn-glycerol 3-phosphate (12-methyl-tridecanoyl, iso-C14) + CoA | cytosol | 2.3.1.15 | g.27005.CDS.967 and g.27005.CDS.104 | -
ACOAAGPATI14: isotetradecanoyl-1-acylglycerol-3-phosphate O-acyltransferase | 1-isotetradecanoyl-sn-glycerol 3-phosphate (12-methyl-tridecanoyl, iso-C14) + fa1coa,Iso-C14:0 CoA Isotetradecanoyl-CoA => CoA + H+ + 1,2-diisotetradecanoyl-sn-glycerol 3-phosphate (12-methyl-tridecanoyl, iso-C14) | cytosol | 2.3.1.51 | g.27005.CDS.359 | -
DASYNI14: isotetradecanoyl-phosphatidate cytidylyltransferase | CTP + H+ + 1,2-diisotetradecanoyl-sn-glycerol 3-phosphate (12-methyl-tridecanoyl, iso-C14) => CDP-1,2-diisotetradecanoylglycerol (12-methyl-tridecanoyl, iso-C14) + Diphosphate | cytosol | 2.7.7.41 | g.27005.CDS.1767 | -
PGSAI14: isotetradecanoyl-CDPdiacylglycerolsn-glycerol-3-phosphate 3-phosphatidyltransferase | CDP-1,2-diisotetradecanoylglycerol (12-methyl-tridecanoyl, iso-C14) + Glycerol 3-phosphate => CMP + H+ + Phosphatidylglycerophosphate (12-methyltridecanoyl, iso-C14) | cytosol | 2.7.8.5 | g.27005.CDS.1848 | -
G3PATI15: isopentadecanoyl-glycerol-3-phosphate O-acyltransferase | Glycerol 3-phosphate + H+ + fa3coa,Iso-C15:0 CoA Isopentadecanoyl-CoA => 1-isopentadecanoyl-sn-glycerol 3-phosphate (13-methyl-tetradecanoyl, iso-C15) + CoA | cytosol | 2.3.1.15 | g.27005.CDS.104 and g.27005.CDS.967 | -
ACOAAGPATI15: isopentadecanoyl-1-acylglycerol-3-phosphate O-acyltransferase | 1-isopentadecanoyl-sn-glycerol 3-phosphate (13-methyl-tetradecanoyl, iso-C15) + fa3coa,Iso-C15:0 CoA Isopentadecanoyl-CoA => CoA + H+ + 1,2-diisopentadecanoyl-sn-glycerol 3-phosphate (13-methyl-tetradecanoyl, iso-C15) | cytosol | 2.3.1.51 | g.27005.CDS.359 | -
DASYNI15: isopentadecanoyl-phosphatidate cytidylyltransferase | CTP + H+ + 1,2-diisopentadecanoyl-sn-glycerol 3-phosphate (13-methyl-tetradecanoyl, iso-C15) => CDP-1,2-diisopentadecanoylglycerol (13-methyl-tetradecanoyl, iso-C15) + Diphosphate | cytosol | 2.7.7.41 | g.27005.CDS.1767 | -
PGSAI15: isopentadecanoyl-CDPdiacylglycerolsn-glycerol-3-phosphate 3-phosphatidyltransferase | CDP-1,2-diisopentadecanoylglycerol (13-methyl-tetradecanoyl, iso-C15) + Glycerol 3-phosphate => CMP + H+ + Phosphatidylglycerophosphate (13-methyltetradecanoyl, iso-C15) | cytosol | 2.7.8.5 | g.27005.CDS.1848 | -
G3PATI16: isohexadecanoyl-glycerol-3-phosphate O-acyltransferase | Glycerol 3-phosphate + H+ + fa6coa,Iso-C16:0 CoA Isohexadecanoyl-CoA => 1-isohexadecanoyl-sn-glycerol 3-phosphate (14-methyl-pentadecanoyl, iso-C16) + CoA | cytosol | 2.3.1.15 | g.27005.CDS.104 and g.27005.CDS.967 | -
ACOAAGPATI16: isohexadecanoyl-1-acylglycerol-3-phosphate O-acyltransferase | 1-isohexadecanoyl-sn-glycerol 3-phosphate (14-methyl-pentadecanoyl, iso-C16) + fa6coa,Iso-C16:0 CoA Isohexadecanoyl-CoA => CoA + H+ + 1,2-diisohexadecanoyl-sn-glycerol 3-phosphate (14-methyl-pentadecanoyl, iso-C16) | cytosol | 2.3.1.51 | g.27005.CDS.359 | -
DASYNI16: isohexadecanoyl-phosphatidate cytidylyltransferase | CTP + H+ + 1,2-diisohexadecanoyl-sn-glycerol 3-phosphate (14-methyl-pentadecanoyl, iso-C16) => CDP-1,2-diisohexadecanoylglycerol (14-methyl-pentadecanoyl, iso-C16) + Diphosphate | cytosol | 2.7.7.41 | g.27005.CDS.1767 | -
PGSAI16: isohexadecanoyl-CDPdiacylglycerolsn-glycerol-3-phosphate 3-phosphatidyltransferase | CDP-1,2-diisohexadecanoylglycerol (14-methyl-pentadecanoyl, iso-C16) + Glycerol 3-phosphate => CMP + H+ + Phosphatidylglycerophosphate (14-methylpentadecanoyl, iso-C16) | cytosol | 2.7.8.5 | g.27005.CDS.1848 | -
G3PATI17: isoheptadecanoyl-glycerol-3-phosphate O-acyltransferase | Glycerol 3-phosphate + fa11coa, Iso-C17:0 CoA Isoheptadecanoyl-CoA => 1-isoheptadecanoyl-sn-glycerol 3-phosphate (15-methyl-hexadecanoyl, iso-C17) + CoA | cytosol | 2.3.1.15 | g.27005.CDS.104 and g.27005.CDS.967 | -
ACOAAGPATI17: isoheptadecanoyl-1-acylglycerol-3-phosphate O-acyltransferase | 1-isoheptadecanoyl-sn-glycerol 3-phosphate (15-methyl-hexadecanoyl, iso-C17) + fa11coa, Iso-C17:0 CoA Isoheptadecanoyl-CoA => CoA + 1,2-diisoheptadecanoyl-sn-glycerol 3-phosphate (15-methyl-hexadecanoyl, iso-C17) | cytosol | 2.3.1.51 | g.27005.CDS.359 | -
DASYNI17: isoheptadecanoyl-phosphatidate cytidylyltransferase | CTP + H+ + 1,2-diisoheptadecanoyl-sn-glycerol 3-phosphate (15-methyl-hexadecanoyl, iso-C17) => CDP-1,2-diisoheptadecanoylglycerol (15-methyl-hexadecanoyl, iso-C17) + Diphosphate | cytosol | 2.7.7.41 | g.27005.CDS.1767 | -
PGSAI17: isoheptadecanoyl-CDPdiacylglycerolsn-glycerol-3-phosphate 3-phosphatidyltransferase | CDP-1,2-diisoheptadecanoylglycerol (15-methyl-hexadecanoyl, iso-C17) + Glycerol 3-phosphate => CMP + H+ + Phosphatidylglycerophosphate (15-methyl-hexadecanoyl, iso-C17) | cytosol | 2.7.8.5 | g.27005.CDS.1848 | -
PGPPI17: isoheptadecanoyl-Phosphatidylglycerophosphate phosphohydrolase | H2O + Phosphatidylglycerophosphate (15-methyl-hexadecanoyl, iso-C17) => Phosphatidylglycerol (15-methyl-hexadecanoyl, iso-C17) + phosphate | cytosol | 3.1.3.27 | - | -
PSSAI17: isoheptadecanoyl-CDPdiacylglycerol-serine O-phosphatidyltransferase | CDP-1,2-diisoheptadecanoylglycerol (15-methyl-hexadecanoyl, iso-C17) + L-serine => CMP + H+ + Phosphatidylserine (15-methyl-hexadecanoyl, iso-C17) | cytosol | 2.7.8.8 | - | -
PSDI17: isoheptadecanoyl-phosphatidylserine decarboxylase | H+ + Phosphatidylserine (15-methyl-hexadecanoyl, iso-C17) => CO2 + Phosphatidylethanolamine (15-methyl-hexadecanoyl, iso-C17) | cytosol | 4.1.1.65 | - | -
PAI17P: isoheptadecanoyl-phosphatidic acid phosphatase | H2O + 1,2-diisoheptadecanoyl-sn-glycerol 3-phosphate (15-methyl-hexadecanoyl, iso-C17) => 1,2-Diisoheptadecanoyl-sn-glycerol + phosphate | cytosol | 3.1.3.4 | - | -
IHDGK: isoheptadecanoyl-Diacylglycerol kinase | 1,2-Diisoheptadecanoyl-sn-glycerol + ATP => ADP + H+ + 1,2-diisoheptadecanoyl-sn-glycerol 3-phosphate (15-methyl-hexadecanoyl, iso-C17) | cytosol | 2.7.1.107 | g.27005.CDS.1367 | -
G3PCT: glycerol-3-phosphate cytidylyltransferase | CTP + Glycerol 3-phosphate + H+ => CDPglycerol + Diphosphate | cytosol | 2.7.7.39 | - | -
G3PD1: Glycerol-3-Phosphate Dehydrogenase (NAD) | Glycerol 3-phosphate + NAD+ <=> Dihydroxyacetone phosphate + H+ + NADH | cytosol | 1.1.1.94 | g.27005.CDS.1602 or g.27005.CDS.1602 | -
G3PD2: glycerol-3-phosphate dehydrogenase (NADP) | Glycerol 3-phosphate + NADP+ => Dihydroxyacetone phosphate + H+ + NADPH | cytosol | 1.1.1.94 | g.27005.CDS.1602 or g.27005.CDS.1602 | -
PSSA180: Phosphatidylserine syntase (n-C18:0) | CDP-1,2-dioctadecanoylglycerol + L-serine => CMP + H+ + phosphatidylserine (dioctadecanoyl, n-C18:0) | cytosol | 2.7.8.8 | - | -
PSD180: Phosphatidylserine decarboxylase (n-C18:0) | H+ + phosphatidylserine (dioctadecanoyl, n-C18:0) => CO2 + phosphatidylethanolamine (dioctadecanoyl, n-C18:0) | cytosol | 4.1.1.65 | - | -
DAGK120: diacylglycerol kinase (n-C12:0) | 1,2-Diacyl-sn-glycerol (didodecanoyl, n-C12:0) + ATP => ADP + H+ + 1,2-didodecanoyl-sn-glycerol 3-phosphate | cytosol | 2.7.1.107 | g.27005.CDS.1367 | -
DAGK140: diacylglycerol kinase (n-C14:0) | 1,2-Diacyl-sn-glycerol (ditetradecanoyl, n-C14:0) + ATP => ADP + H+ + 1,2-ditetradecanoyl-sn-glycerol 3-phosphate | cytosol | 2.7.1.107 | g.27005.CDS.1367 | -
DAGK141: diacylglycerol kinase (n-C14:1) | 1,2-Diacyl-sn-glycerol (ditetradec-7-enoyl, n-C14:1) + ATP => ADP + H+ + 1,2-ditetradec-7-enoyl-sn-glycerol 3-phosphate | cytosol | 2.7.1.107 | g.27005.CDS.1367 | -
DAGK160: diacylglycerol kinase (n-C16:0) | 1,2-Diacyl-sn-glycerol (dihexadecanoyl, n-C16:0) + ATP => ADP + H+ + 1,2-dihexadecanoyl-sn-glycerol 3-phosphate | cytosol | 2.7.1.107 | g.27005.CDS.1367 | -
DAGK161: diacylglycerol kinase (n-C16:1) | 1,2-Diacyl-sn-glycerol (dihexadec-9-enoyl, n-C16:1) + ATP => ADP + H+ + 1,2-dihexadec-9-enoyl-sn-glycerol 3-phosphate | cytosol | 2.7.1.107 | g.27005.CDS.1367 | -
DAGK181: diacylglycerol kinase (n-C18:1) | 1,2-Diacyl-sn-glycerol (dioctadec-11-enoyl, n-C18:1) + ATP => ADP + H+ + 1,2-dioctadec-11-enoyl-sn-glycerol 3-phosphate | cytosol | 2.7.1.107 | g.27005.CDS.1367 | -
GPDDA1: Glycerophosphodiester Phosphodiesterase (Glycerophosphocholine) | sn-Glycero-3-phosphocholine + H2O => Choline + Glycerol 3-phosphate + H+ | cytosol | 3.1.4.2, 3.1.4.46 | g.27005.CDS.982 | -
CHOLK: Choline Kinase | ATP + Choline => ADP + choline phosphate(1-) + H+ | cytosol | 2.7.1.32 | g.27005.CDS.569 | -
GPDDA2: Glycerophosphodiester phosphodiesterase (Glycerophosphoethanolamine) | sn-Glycero-3-phosphoethanolamine + H2O => Ethanolamine + Glycerol 3-phosphate + H+ | cytosol | 3.1.4.46 | g.27005.CDS.982 | -
GPDDA4: Glycerophosphodiester phosphodiesterase (Glycerophosphoglycerol) | Glycerophosphoglycerol + H2O => Glycerol 3-phosphate + Glycerol + H+ | cytosol | 3.1.4.46 | g.27005.CDS.982 | -
IAPDGK: anteisopentadecanoyl-Diacylglycerol kinase | 1,2-Dianteisopentadecanoyl-sn-glycerol + ATP => ADP + H+ + 1,2-dianteisopentadecanoyl-sn-glycerol 3-phosphate (12-methyl-tetradecanoyl, anteiso-C15) | cytosol | 2.7.1.107 | g.27005.CDS.1367 | -
IHXDGK: isohexadecanoyl-Diacylglycerol kinase | 1,2-Diisohexadecanoyl-sn-glycerol + ATP => ADP + H+ + 1,2-diisohexadecanoyl-sn-glycerol 3-phosphate (14-methyl-pentadecanoyl, iso-C16) | cytosol | 2.7.1.107 | g.27005.CDS.1367 | -
IPDGK: isopentadecanoyl-Diacylglycerol kinase | 1,2-Diisopentadecanoyl-sn-glycerol + ATP => ADP + H+ + 1,2-diisopentadecanoyl-sn-glycerol 3-phosphate (13-methyl-tetradecanoyl, iso-C15) | cytosol | 2.7.1.107 | g.27005.CDS.1367 | -
ITDGK: isotetradecanoyl-Diacylglycerol kinase | 1,2-Diisotetradecanoyl-sn-glycerol + ATP => ADP + H+ + 1,2-diisotetradecanoyl-sn-glycerol 3-phosphate (12-methyl-tridecanoyl, iso-C14) | cytosol | 2.7.1.107 | g.27005.CDS.1367 | -
PETHCT: Phosphoethanolamine Cytidyltransferase | CTP + O-phosphonatoethanaminium(1-) + H+ => CDP-ethanolamine(1-) + Diphosphate | cytosol | 2.7.7.14 | g.27005.CDS.1702 | -